S-Adenosyl-L-Methionine Biosynthesis (SMP0429080)

Organism: Fusobacterium russii ATCC 25533
Category: Metabolite Pathway / Metabolic
Propagated by homology from SMP0000857

Description
S-adenosyl-L-methionine biosynthesis(SAM) is synthesized in the cytosol of the cell from L-methionine and ATP. This reaction is catalyzed by methionine adenosyltransferase. L methione is taken up from the environment through a complex reaction coupled transport and then proceeds too synthesize the s adenosylmethionine through a adenosylmethionine synthase. S-adenosylmethionine then interacts with a hydrogen ion through an adenosylmethionine decarboxylase resulting in a carbon dioxide and a S-adenosyl 3-methioninamine. This compound interacts with a putrescine through a spermidine synthase resulting in a spermidine, a hydrogen ion and a S-methyl-5'-thioadenosine. The latter compound is degraded by interacting with a water molecule through a 5' methylthioadenosine nucleosidase resulting in an adenine and a S-methylthioribose which is then release into the environment